Folate biosynthesis in Geobacter sp. (strain FRC-32)
Subsystem of Path2Models BMID000000141124, a genome-scale metabolic model of Geobacter sp. (strain FRC-32). It holds 19 reactions and 10 genes.
The model assigns no subsystems; reactions are grouped by the KEGG pathway of their KEGG reaction, so a group may be only a fragment of its pathway. Arrows are two-way because the pipeline did not curate directions.

reaction | equation | compartment | EC | gene rule | PMID
dihydrofolate:NAD+ oxidoreductase | H(+) + NADH(2-) + folate ⇌ dihydrofolate(2-) + NAD(+) | intracellular | 1.5.1.3 | Geob_1750 | -
5,6,7,8-tetrahydrofolate:NAD+ oxidoreductase | H(+) + NADH(2-) + dihydrofolate(2-) ⇌ (6S)-5,6,7,8-tetrahydrofolate + NAD(+) | intracellular | 1.5.1.3 | Geob_1750 | -
5,6,7,8-tetrahydrofolate:NAD+ oxidoreductase | 2 H(+) + 2 NADH(2-) + folate ⇌ (6S)-5,6,7,8-tetrahydrofolate + 2 NAD(+) | intracellular | 1.5.1.3 | Geob_1750 | -
5,6,7,8-tetrahydrofolate:NADP+ oxidoreductase | H(+) + dihydrofolate(2-) + NADPH ⇌ NADP(+) + (6S)-5,6,7,8-tetrahydrofolate | intracellular | 1.5.1.3 | Geob_1750 | -
dihydrofolate:NADP+ oxidoreductase | H(+) + NADPH + folate ⇌ dihydrofolate(2-) + NADP(+) | intracellular | 1.5.1.3 | Geob_1750 | -
7,8-dihydropteroate:L-glutamate ligase (ADP-forming) | H(+) + dihydrofolate(2-) + ADP + phosphate ⇌ ATP + L-glutamate + 7,8-dihydropteroate | intracellular | 6.3.2.12, 6.3.2.17 | Geob_1868 | -
2-amino-4-hydroxy-6-hydroxymethyl-7,8-dihydropteridine-diphosphate:4-aminobenzoate 2-amino-4-hydroxydihydropteridine-6-methenyltransferase | 2-Amino-4-hydroxy-6-hydroxymethyl-7,8-dihydropteridine diphosphate + 4-aminobenzoate ⇌ diphosphate(3-) + 7,8-dihydropteroate | intracellular | 2.5.1.15 | Geob_3422 | -
2-amino-4-hydroxy-6-hydroxymethyl-7,8-dihydropteridine:4-aminobenzoate 2-amino-4-hydroxydihydropteridine-6-methenyltransferase | H2O + 7,8-dihydropteroate ⇌ 4-aminobenzoate + 2-amino-6-(hydroxymethyl)-7,8-dihydropteridin-4-ol | intracellular | 2.5.1.15 | Geob_3422 | -
ATP:2-amino-4-hydroxy-6-hydroxymethyl-7,8-dihydropteridine 6'-pyrophosphotransferase | H(+) + 2-Amino-4-hydroxy-6-hydroxymethyl-7,8-dihydropteridine diphosphate + AMP ⇌ ATP + 2-amino-6-(hydroxymethyl)-7,8-dihydropteridin-4-ol | intracellular | 2.7.6.3 | Geob_0909 | -
4-amino-4-deoxychorismate pyruvate-lyase | H(+) + pyruvate + 4-aminobenzoate ⇌ 4-amino-4-deoxychorismate(1-) | intracellular | 4.1.3.38 | Geob_1294 | -
chorismate:L-glutamine aminotransferase | chorismate(2-) + L-glutamine zwitterion ⇌ 4-amino-4-deoxychorismate(1-) + L-glutamate | intracellular | 2.6.1.85 | Geob_1294 | -
Tetrahydrofolyl-[Glu](n):L-glutamate gamma-ligase (ADP-forming) | Tetrahydrofolyl-[Glu](n) + ATP + L-glutamate ⇌ Tetrahydrofolyl-[Glu](n) + ADP + phosphate | intracellular | 6.3.2.17 | Geob_1868 | -
Tetrahydrofolate:L-glutamate gamma-ligase (ADP-forming) | ATP + (6S)-5,6,7,8-tetrahydrofolate + L-glutamate ⇌ a tetrahydrofolate-glutamate + ADP + phosphate | intracellular | 6.3.2.17 | Geob_1868 | -
GTP 8,9-lyase (cyclic pyranopterin monophosphate-forming) | H2O + GTP ⇌ diphosphate(3-) + cyclic pyranopterin monophosphate hydrate | intracellular | 4.1.99.18 | Geob_1626 or Geob_1630 | -
5,6,7,8-tetrahydrofolate:NADP+ oxidoreductase | 2 H(+) + 2 NADPH + folate ⇌ 2 NADP(+) + (6S)-5,6,7,8-tetrahydrofolate | intracellular | 1.5.1.3 | Geob_1750 | -
7-carboxy-7-carbaguanine:ammonia ligase (ADP-forming) | H(+) + H2O + 7-cyano-7-deazaguanine + ADP + phosphate ⇌ NH4(+) + ATP + 7-carboxy-7-deazaguanine | intracellular | 6.3.4.20 | Geob_0700 | -
2-Amino-4-hydroxy-6-(erythro-1,2,3-trihydroxypropyl) dihydropteridine triphosphate phosphohydrolase (alkaline optimum) | 3 H2O + 7,8-dihydroneopterin 3'-triphosphate(4-) ⇌ 2 H(+) + 3 phosphate + 7,8-dihydroneopterin | intracellular | 3.1.3.1 | Geob_1206 | -
2-amino-4-hydroxy-6-(erythro-1,2,3-trihydroxypropyl) dihydropteridine triphosphate lyase | H(+) + triphosphate(4-) + 6-pyruvoyl-5,6,7,8-tetrahydropterin ⇌ H(+) + 7,8-dihydroneopterin 3'-triphosphate(4-) | intracellular | 4.2.3.12 | Geob_2832 | -
7,8-dihydroneopterin 3'-triphosphate acetaldehyde-lyase (6-carboxy-5,6,7,8-tetrahydropterin and triphosphate-forming) | H(+) + H2O + 7,8-dihydroneopterin 3'-triphosphate(4-) ⇌ 2 H(+) + 6-carboxy-5,6,7,8-tetrahydropterin + triphosphate(4-) + acetaldehyde | intracellular | 4.1.2.50 | Geob_2832 | -